Model Exported from COBRA Toolbox (emilpaulitz/PCM): MetaCyc:NAD(P)/NADPH interconversion
Organism: an organism or community that the file does not name
5 reactions and 1 gene.

reaction | equation | compartment | EC | gene rule | PMID
NAD kinase | Adenosine 5-triphosphate + NAD+ + 0.0650036 prot_G00009 => NADP+ + Adenosine 5-diphosphate + H+, proton | chloroplast | 2.7.1.23 | ATTanz_1_1G29840 | -
ATP:NADH 2'-phosphotransferase | Adenosine 5-triphosphate + NADH + 0.447034 prot_standard => NADPH + Adenosine 5-diphosphate + H+, proton | chloroplast | 2.7.1.86 | - | -
NADPH:NAD+ oxidoreductase | NADPH + NAD+ + 0.447034 prot_standard => NADH + NADP+ | chloroplast | 1.6.1.1, 1.6.1.2, 1.6.1.3 | - | -
NADPH:NAD+ oxidoreductase (reversible) | NADH + NADP+ + 0.447034 prot_standard => NADPH + NAD+ | chloroplast | 1.6.1.1, 1.6.1.2, 1.6.1.3 | - | -
NADP+ 2'-phosphohydrolase | H2O, water + NADP+ + 0.447034 prot_standard => Orthophosphate + NAD+ | chloroplast | 3.1.3.108 | - | -